Gut microbiome atlas model msp_0041: Valine, leucine and isoleucine degradation
Organism: Prevotella copri 1 (metagenomic species pangenome msp_0041)
10 reactions.
The model file names no subsystems; reactions are grouped by the subsystem or pathway that their identifiers have in BiGG, VMH, KEGG or MetaCyc, so a group may be only a fragment of its pathway.

1. (R)-2-Methyl-3-oxopropanoyl-CoA CoA-carbonylmutase, EC 5.4.99.2
   L-methylmalonyl-CoA <-> Succinyl-CoA  (cytosol)

2. L-Leucine:2-oxoglutarate aminotransferase, EC 2.6.1.42, 2.6.1.6, 2.6.1.67
   2-Oxoglutarate + L-Leucine <-> L-Glutamate + 4MOP  (cytosol)

3. L-Valine:2-oxoglutarate aminotransferase, EC 2.6.1.42, 2.6.1.6
   2-Oxoglutarate + L-Valine <-> L-Glutamate + 3-Methyl-2-oxobutanoate  (cytosol)

4. L-Isoleucine:2-oxoglutarate aminotransferase, EC 2.6.1.42
   2-Oxoglutarate + L-Isoleucine <-> L-Glutamate + 3MOP  (cytosol)

5. Propanoyl-CoA:carbon-dioxide ligase (ADP-forming), EC 6.4.1.3
   ATP + Propionyl-CoA + H2CO3 -> ADP + Phosphate + H+ + D-methylmalonyl-CoA  (cytosol)

6. 3-Hydroxyisopentyl-CoA hydro-lyase, EC 4.2.1.17
   3-Hydroxyisovaleryl-CoA -> H2O + Dimethylacryloyl-CoA  (cytosol)

7. 3-Methylbutanoyl-CoA:(acceptor) 2,3-oxidoreductase, EC 1.3.99.3, 1.3.99.10
   FADH2 + Dimethylacryloyl-CoA -> FAD + Isovaleryl-CoA  (cytosol)

8. 3-Methylcrotonoyl-CoA:carbon-dioxide ligase (ADP-forming), EC 6.4.1.4
   ATP + H2CO3 + Dimethylacryloyl-CoA <-> ADP + Phosphate + H+ + 3-Methylglutaconyl-CoA  (cytosol)

9. (2S,3S)-3-Hydroxy-2-methylbutanoyl-CoA hydro-liase, EC 4.2.1.17
   2-methyl-3-hydroxy-butyryl-CoA <-> H2O + Tiglyl-CoA  (cytosol)

10. (S)-3-Hydroxyisobutyryl-CoA hydro-lyase, EC 4.2.1.17
   H2O + Methacrylyl-CoA <-> (S)-3-Hydroxyisobutyryl-CoA  (cytosol)